# Biosynthesis of nucleotide sugars - Candidatus Arthromitus sp. SFB-mouse-Yit
KEGG pathway asm01250
Organism: Candidatus Arthromitus sp. SFB-mouse-Yit (Prokaryotes > Bacteria > Clostridia > Neoarthromitus)
The steps and any description are KEGG's general ones. This genome's genes are matched to them by orthology.
Class: Pathway map

## UDP-MurNAc biosynthesis, Fru-6P => UDP-MurNAc (module M00995, complete in this genome)
(1) D-Fructose 6-phosphate => D-Glucosamine 6-phosphate. L-Glutamine + D-Fructose 6-phosphate <=> L-Glutamate + D-Glucosamine 6-phosphate (R00768, EC 2.6.1.16). Catalysed by glutamine---fructose-6-phosphate transaminase (isomerizing): glmS (MOUSESFB_0967).
(2) D-Glucosamine 6-phosphate => alpha-D-Glucosamine 1-phosphate. alpha-D-Glucosamine 1-phosphate <=> D-Glucosamine 6-phosphate (R02060, EC 5.4.2.10). Catalysed by phosphoglucosamine mutase: glmM (MOUSESFB_1257).
(3) alpha-D-Glucosamine 1-phosphate => N-Acetyl-alpha-D-glucosamine 1-phosphate. Acetyl-CoA + alpha-D-Glucosamine 1-phosphate <=> CoA + N-Acetyl-alpha-D-glucosamine 1-phosphate (R05332, EC 2.3.1.157). Catalysed by bifunctional UDP-N-acetylglucosamine pyrophosphorylase / glucosamine-1-phosphate N-acetyltransferase: glmU (MOUSESFB_1364).
(4) N-Acetyl-alpha-D-glucosamine 1-phosphate => UDP-N-acetyl-alpha-D-glucosamine. UTP + N-Acetyl-alpha-D-glucosamine 1-phosphate <=> Diphosphate + UDP-N-acetyl-alpha-D-glucosamine (R00416, EC 2.7.7.23). Catalysed by bifunctional UDP-N-acetylglucosamine pyrophosphorylase / glucosamine-1-phosphate N-acetyltransferase: glmU.
(5) UDP-N-acetyl-alpha-D-glucosamine => UDP-N-acetyl-3-(1-carboxyvinyl)-D-glucosamine. Phosphoenolpyruvate + UDP-N-acetyl-alpha-D-glucosamine <=> UDP-N-acetyl-3-(1-carboxyvinyl)-D-glucosamine + Orthophosphate (R00660, EC 2.5.1.7). Catalysed by UDP-N-acetylglucosamine 1-carboxyvinyltransferase: murA2 (MOUSESFB_1185), murA (MOUSESFB_1399).
(6) UDP-N-acetyl-3-(1-carboxyvinyl)-D-glucosamine => UDP-N-acetylmuramate. UDP-N-acetylmuramate + NAD+ <=> UDP-N-acetyl-3-(1-carboxyvinyl)-D-glucosamine + NADH + H+ (R03191, EC 1.3.1.98). Catalysed by UDP-N-acetylmuramate dehydrogenase: murB (MOUSESFB_0076). Alternatively: UDP-N-acetylmuramate + NADP+ <=> UDP-N-acetyl-3-(1-carboxyvinyl)-D-glucosamine + NADPH + H+ (R03192, EC 1.3.1.98). Catalysed by UDP-N-acetylmuramate dehydrogenase: murB.

## UDP-Glc biosynthesis, Glc => UDP-Glc (module M00549, complete in this genome)
(1) alpha-D-Glucose => alpha-D-Glucose 6-phosphate. ATP + alpha-D-Glucose <=> ADP + alpha-D-Glucose 6-phosphate (R01786, EC 2.7.1.2). Catalysed by glucokinase: MOUSESFB_0263, glk (MOUSESFB_0729).
(2) alpha-D-Glucose 6-phosphate => D-Glucose 1-phosphate. D-Glucose 1-phosphate <=> alpha-D-Glucose 6-phosphate (R00959, EC 5.4.2.2). Catalysed by phosphoglucomutase: MOUSESFB_0863.
(3) D-Glucose 1-phosphate => UDP-glucose. UTP + D-Glucose 1-phosphate <=> Diphosphate + UDP-glucose (R00289, EC 2.7.7.9). Catalysed by UTP--glucose-1-phosphate uridylyltransferase: MOUSESFB_0056.

## GDP-Man biosynthesis, Fru-6P => GDP-Man (module M01000, partly present)
(1) D-Fructose 6-phosphate <=> D-Mannose 6-phosphate. D-Mannose 6-phosphate <=> D-Fructose 6-phosphate (R00772, EC 5.3.1.8). Catalysed by mannose-6-phosphate isomerase: manA (MOUSESFB_0245).
(2) D-Mannose 6-phosphate => D-Mannose 1-phosphate. Reaction R01818. No gene is listed for this step.
(3) D-Mannose 1-phosphate => GDP-mannose. GTP + D-Mannose 1-phosphate <=> Diphosphate + GDP-mannose (R00885, EC 2.7.7.13). Catalysed by mannose-1-phosphate guanylyltransferase: MOUSESFB_0054, manC (MOUSESFB_0302).

## Further reactions
* dTDP-glucose => dTDP-4-oxo-6-deoxy-D-glucose. dTDP-glucose <=> dTDP-4-oxo-6-deoxy-D-glucose + H2O (R06513, EC 4.2.1.46). Catalysed by dTDP-glucose 4,6-dehydratase: rfbB (MOUSESFB_1156).
* UDP-N-acetyl-alpha-D-glucosamine <=> UDP-N-acetyl-D-mannosamine (R00420, EC 5.1.3.14). Catalysed by UDP-N-acetylglucosamine 2-epimerase (non-hydrolysing): wecB (MOUSESFB_1186).
* UDP-glucose <=> UDP-alpha-D-galactose (R00291, EC 5.1.3.2). Catalysed by UDP-glucose 4-epimerase: galE (MOUSESFB_0328).
* alpha-D-Glucose 6-phosphate <=> D-Fructose 6-phosphate (R13199, EC 5.3.1.9). Catalysed by glucose-6-phosphate isomerase: pgi (MOUSESFB_1011).

## Modules complete in this genome
* UDP-Glc biosynthesis, Glc => UDP-Glc (M00549)
* UDP-GlcNAc biosynthesis, prokaryotes, Fru-6P => UDP-GlcNAc (M00909)
* UDP-MurNAc biosynthesis, Fru-6P => UDP-MurNAc (M00995)
